KBase model GCF_000212375.1: genome-scale metabolic model of Porphyromonas asaccharolytica DSM 20707

The model has 767 reactions, 802 metabolites and 399 genes. Metabolites by compartment: cytosol 775, extracellular space 27.
The model file names no subsystems; reactions are grouped by the subsystem or pathway that their identifiers have in BiGG, VMH, KEGG or MetaCyc, so a group may be only a fragment of its pathway.

Subsystems (reactions, genes):
- Reactions with no subsystem: 170, 127
- Pyrimidine metabolism: 48, 28
- Purine metabolism: 44, 25
- Glycerophospholipid metabolism: 32, 5
- Porphyrin and chlorophyll metabolism: 30, 16
- Exchange and demand reactions: 30, 0
- Fatty acid biosynthesis: 21, 7
- Lipopolysaccharide biosynthesis: 18, 6
- Transport: 16, 15
- Glycine, serine and threonine metabolism: 16, 15
- Phenylalanine, tyrosine and tryptophan biosynthesis: 15, 8
- Ubiquinone and other terpenoid-quinone biosynthesis: 14, 5
- Folate biosynthesis: 13, 10
- Pantothenate and CoA biosynthesis: 12, 6
- Terpenoid backbone biosynthesis: 12, 8
- Nicotinate and nicotinamide metabolism: 12, 13
- Glycolysis / Gluconeogenesis: 11, 11
- Valine, leucine and isoleucine degradation: 10, 5
- Lipopolysaccharide Biosynthesis / Recycling: 10, 0
- Alanine, aspartate and glutamate metabolism: 9, 5
- Riboflavin metabolism: 9, 6
- Cofactor and Prosthetic Group Biosynthesis: 7, 5
- Vitamin B6 metabolism: 7, 6
- Arginine and proline metabolism: 7, 1
- One carbon pool by folate: 7, 5
- Amino sugar and nucleotide sugar metabolism: 7, 7
- Pentose phosphate pathway: 7, 7
- Fatty acid elongation: 6, 1
- Cysteine and methionine metabolism: 6, 3
- Inorganic Ion Transport and Metabolism: 6, 8
- Pyruvate metabolism: 6, 5
- Lysine degradation: 6, 7
- Butanoate metabolism: 6, 8
- Lysine biosynthesis: 6, 3
- Peptidoglycan biosynthesis: 5, 3
- Streptomycin biosynthesis: 5, 5
- Glyoxylate and dicarboxylate metabolism: 5, 3
- Nitrogen metabolism: 5, 0
- Fructose and mannose metabolism: 4, 4
- Oxidative Phosphorylation: 4, 8
- Histidine metabolism: 4, 4
- Fatty Acid Degradation: 4, 1
- Propanoate metabolism: 4, 3
- Thiamine metabolism: 4, 2
- Transport, Inner Membrane: 3, 5
- Methane metabolism: 3, 3
- Starch and sucrose metabolism: 3, 1
- Phenylalanine metabolism: 3, 2
- Alternate Carbon Metabolism: 3, 2
- D-Glutamine and D-glutamate metabolism: 3, 3
- Biotin metabolism: 3, 3
- Valine, leucine, and isoleucine metabolism: 3, 1
- Valine, leucine and isoleucine biosynthesis: 3, 0
- Taurine and hypotaurine metabolism: 2, 2
- Citrate cycle (TCA cycle): 2, 4
- Carbon fixation in photosynthetic organisms: 2, 2
- Galactose metabolism: 2, 3
- superpathway of chorismate metabolism: 2, 1
- Citric Acid Cycle: 2, 2
- Glutathione metabolism: 2, 3
- D-Alanine metabolism: 2, 1
- Synthesis and degradation of ketone bodies: 2, 2
- Transport, extracellular: 2, 1
- beta-Alanine metabolism: 2, 2
- long-chain fatty acid activation: 2, 3
- Lipid A-core biosynthesis (E. coli K-12): 2, 0
- Caffeine metabolism: 2, 0
- Benzoate degradation: 1, 2
- S-adenosyl-L-methionine cycle I: 1, 1
- Transport, Vacuolar: 1, 0
- Purine and Pyrimidine Biosynthesis: 1, 2
- Teichoic acid biosynthesis: 1, 1
- superoxide radicals degradation: 1, 1
- rubber biosynthesis: 1, 1
- Tryptophan metabolism: 1, 1
- ophiobolin F biosynthesis: 1, 1
- aerobic respiration I (cytochrome c): 1, 2
- Quinone Biosynthesis: 1, 1
- Central Metabolism: 1, 5
- Carbon fixation pathways in prokaryotes: 1, 2
- Glycerolipid metabolism: 1, 1
- Channel-type facilitator: 1, 2
- Nucleotide Metabolism: 1, 1
- Aminobenzoate degradation: 1, 1
- superpathway of histidine, purine, and pyrimidine biosynthesis: 1, 2
- sedoheptulose bisphosphate bypass: 1, 1
- Fatty acid activation: 1, 3
- superpathway of (Kdo)2-lipid A biosynthesis: 1, 0
- superpathway of phospholipid biosynthesis I (bacteria): 1, 0
- Toluene degradation: 1, 0
- formaldehyde assimilation I (serine pathway): 1, 0
- L-proline biosynthesis II (from arginine): 1, 0
- superpathway of branched chain amino acid biosynthesis: 1, 0
- Fatty Acid Metabolism: 1, 0
- Sulfur metabolism: 1, 0
- Fatty acid synthesis: 1, 0
- L-lysine biosynthesis I: 1, 0
- Proline Metabolism: 1, 0
- 1,3-propanediol biosynthesis (engineered): 1, 0

Biomass reaction GramNegativeBiomass auto biomass: 35.5403 H2O + 40.1102 ATP + 0.00309647 NAD + 0.00309647 NADP + 0.00309647 CoA + 0.00309647 FAD + 0.00309647 Pyridoxal phosphate + 0.00309647 S-Adenosyl-L-methionine + 0.219088 L-Glutamate + 0.00309647 Heme + 0.00309647 Mn2+ + 0.50987 Glycine + 0.00309647 Zn2+ + 0.427934 L-Alanine + 0.135407 GTP + 0.285438 L-Lysine + 0.200831 L-Aspartate + 0.00309647 GSH + 0.00309647 Sulfate + 0.246697 L-Arginine + 0.0841036 CTP + 0.219088 L-Glutamine + 0.179456 L-Serine + 0.00309647 TPP + 0.00309647 Cu2+ + 0.127801 L-Methionine + 0.0908319 UTP + 0.00309647 Ca2+ + 0.0472019 L-Tryptophan + 0.154519 L-Phenylalanine + 0.120677 L-Tyrosine + 0.0761465 L-Cysteine + 0.00309647 Tetrahydrofolate + 0.00309647 Cl- + 0.375389 L-Leucine + 0.0152192 dATP + 0.00309647 Putrescine + 0.0792636 L-Histidine + 0.184355 L-Proline + 0.200831 L-Asparagine + 0.00309647 Co2+ + 0.352233 L-Valine + 0.211073 L-Threonine + 0.00309647 Calomide + 0.00309647 10-Formyltetrahydrofolate + 0.00309647 K+ + 0.00309647 Riboflavin + 0.0168213 dGTP + 0.00309647 Mg + 0.00309647 Spermidine + 0.241799 L-Isoleucine + 0.00309647 5-Methyltetrahydrofolate + 0.0168213 dCTP + 0.0152192 TTP + 0.00309647 Siroheme + 0.0250106 Bactoprenyl diphosphate + 0.00309647 Fe2+ + 0.00309647 fe3 + 0.00309647 ACP + 0.00309647 2-Demethylmenaquinone 8 + 0.0250106 core oligosaccharide lipid A + 0.00309647 Menaquinone 8 + 0.010648 phosphatidylethanolamine dioctadecanoyl + 0.010648 Phosphatidylglycerol dioctadecanoyl + 0.00309647 Ubiquinone-8 + 0.0250106 Peptidoglycan polymer (n subunits) + 0.010648 Diisoheptadecanoylphosphatidylethanolamine + 0.010648 Dianteisoheptadecanoylphosphatidylethanolamine + 0.010648 Diisoheptadecanoylphosphatidylglycerol + 0.010648 Dianteisoheptadecanoylphosphatidylglycerol + 0.010648 Stearoylcardiolipin (B. subtilis) + 0.010648 Isoheptadecanoylcardiolipin (B. subtilis) + 0.010648 Anteisoheptadecanoylcardiolipin (B. subtilis) + Protein biosynthesis + DNA replication + RNA transcription => 40 ADP + 39.9969 Phosphate + 0.484599 PPi + 40 H+ + 0.00309647 Dimethylbenzimidazole + 0.00309647 Cobinamide + Biomass + 0.00309647 apo-ACP + 0.0250106 Peptidoglycan polymer (n-1 subunits)